One subsystem of 2702.92 (emmamglass/Gardnerella_Pangenome), a genome-scale metabolic model of Gardnerella vaginalis: 12 reactions and 14 genes.
The model file names no subsystems; reactions are grouped by the subsystem or pathway that their identifiers have in BiGG, VMH, KEGG or MetaCyc, so a group may be only a fragment of its pathway.
Gene identifiers with a prefix, such as gvg:HMPREF0421_20924, appear to be sequence matches in KEGG and can belong to other species.

1. (S)-1-Pyrroline-5-Carboxylate:Nad+ Oxidoreductase, EC 1.5.1.12
   1-Pyrroline-5-carboxylate + 2 H2O + NAD <-> NADH + L-Glutamate + H+  (cytosol)

2. Glucosamine--Fructose-6-Phosphate Aminotransferase (Isomerizing), EC 2.6.1.16
   L-Glutamine + D-fructose-6-phosphate <-> L-Glutamate + D-Glucosamine phosphate  (cytosol)
   Genes: gvg:HMPREF0421_20924

3. Glutamate-Ammonia Ligase, EC 6.3.1.2
   ATP + NH3 + L-Glutamate -> ADP + Phosphate + L-Glutamine + H+  (cytosol)
   Genes: gvg:HMPREF0421_20521 or gvg:HMPREF0421_20432

4. GLUN, EC 3.5.1.2, 3.5.1.38, 6.3.5.4
   H2O + L-Glutamine -> NH3 + L-Glutamate  (cytosol)
   Genes: haxi:HAALTHF_04080n or gvg:HMPREF0421_20757 or gvh:HMPREF9231_0806

5. GOGAT, EC 1.4.1.13
   NADP + 2 L-Glutamate <-> 2-Oxoglutarate + NADPH + L-Glutamine + H+  (cytosol)
   Genes: pho:PH0876 or dms:E8L03_11935

6. Glutamate Dehydrogenase 2, EC 1.4.1.3, 1.4.1.4
   H2O + NADP + L-Glutamate <-> NADPH + NH3 + 2-Oxoglutarate + H+  (cytosol)
   Genes: pho:PH0876 or dms:E8L03_11935

7. 2-oxoglutarate-glutamate aminotransferase, EC 2.6.1.1
   2-Oxoglutarate + L-Aspartate <-> L-Glutamate + Oxaloacetate  (cytosol)
   Genes: gvg:HMPREF0421_20325

8. ALT, EC 2.6.1.2
   2-Oxoglutarate + L-Alanine <-> Pyruvate + L-Glutamate  (cytosol)
   Genes: gvh:HMPREF9231_0108 or gvg:HMPREF0421_20798

9. L-aspartate:L-glutamine amido-ligase (AMP-forming), EC 6.3.5.4
   H2O + ATP + L-Aspartate + L-Glutamine -> PPi + AMP + L-Glutamate + 2 H+ + L-Asparagine  (cytosol)

10. ASNN, EC 3.5.1.1, 3.5.1.38
   L-Asparagine + H2O -> NH3 + L-Aspartate  (cytosol)
   Genes: frc:KX01_641

11. ARGSS, EC 6.3.4.5
   Citrulline + ATP + L-Aspartate -> L-Argininosuccinate + PPi + AMP + 2 H+  (cytosol)
   Genes: gvg:HMPREF0421_20588

12. 2-(Nomega-L-arginino)succinate arginine-lyase (fumarate-forming), EC 4.3.2.1
   L-Argininosuccinate <-> L-Arginine + Fumarate  (cytosol)
   Genes: gvh:HMPREF9231_0962

Subsystem: Alanine, aspartate and glutamate metabolism